Pathway: Metabolic pathways - Chanodichthys erythropterus (predatory carp) (part 7 of 13)
KEGG pathway cery01100
Organism: Chanodichthys erythropterus (predatory carp) (Eukaryotes > Animals > Fishes > Cypriniformes)
The steps and any description are KEGG's general ones. This genome's genes are matched to them by orthology.

Further reactions
- (2R)-3-Sulfolactate <=> 3-Sulfopyruvate. (2R)-3-Sulfolactate + NAD+ <=> 3-Sulfopyruvate + NADH + H+ (R07136, EC 1.1.1.37). Catalysed by malate dehydrogenase: mdh1ab, mdh1aa; malate dehydrogenase: mdh2.
- N-Acetylornithine <=> L-Ornithine. N-Acetylornithine + H2O <=> Acetate + L-Ornithine (R00669, EC 3.5.1.14). Catalysed by aminoacylase: acy1 (137029012).
- L-Aspartate <=> beta-Alanine. L-Aspartate <=> beta-Alanine + CO2 (R00489, EC 4.1.1.15). Catalysed by glutamate decarboxylase: gad3, gad1b, gad2, gad1a.
- Acetoacetate <=> (R)-3-Hydroxybutanoate. (R)-3-Hydroxybutanoate + NAD+ <=> Acetoacetate + NADH + H+ (R01361, EC 1.1.1.30). Catalysed by 3-hydroxybutyrate dehydrogenase: bdh1 (137014058).
- 3-Aminopropanal <=> beta-Alanine. 3-Aminopropanal + NAD+ + H2O <=> beta-Alanine + NADH + H+ (R00904, EC 1.2.1.3, 1.2.1.5). Catalysed by aldehyde dehydrogenase (NAD+): aldh3a1, aldh3a2a, aldh3a2b, aldh16a1, 137034720; aldehyde dehydrogenase (NAD(P)+): aldh3b1 (137017678), aldh3b4 (137034958); aldehyde dehydrogenase family 9 member A1: aldh9a1b, aldh9a1a.1; aldehyde dehydrogenase family 7 member A1: aldh7a1.
- N-Acetyl-alpha-D-galactosamine 1-phosphate <=> UDP-N-acetyl-D-galactosamine. UTP + N-Acetyl-alpha-D-galactosamine 1-phosphate <=> Diphosphate + UDP-N-acetyl-D-galactosamine (R10183, EC 2.7.7.83). Catalysed by UDP-N-acetylglucosamine/UDP-N-acetylgalactosamine diphosphorylase: uap1, uap1l1.
- Glycerone <=> Glycerone phosphate. ATP + Glycerone <=> ADP + Glycerone phosphate (R01011, EC 2.7.1.29). Catalysed by triose/dihydroxyacetone kinase / FAD-AMP lyase (cyclizing): tkfc (137031082).
- (S)-Malate <=> Pyruvate + CO2. (S)-Malate + NADP+ <=> Pyruvate + CO2 + NADPH + H+ (R00216, EC 1.1.1.40). Catalysed by malate dehydrogenase (oxaloacetate-decarboxylating)(NADP+): me1 (137033767), me3 (137035499).
- Sulfate <=> Adenylyl sulfate. ATP + Sulfate <=> Diphosphate + Adenylyl sulfate (R00529, EC 2.7.7.4). Catalysed by 3'-phosphoadenosine 5'-phosphosulfate synthase: papss2a (137006999), papss2b (137007429), papss1 (137032941).
- Adenylyl sulfate <=> 3'-Phosphoadenylyl sulfate. ATP + Adenylyl sulfate <=> ADP + 3'-Phosphoadenylyl sulfate (R00509, EC 2.7.1.25). Catalysed by 3'-phosphoadenosine 5'-phosphosulfate synthase: papss2a, papss2b, papss1.
- 2,5-Dioxopentanoate <=> 2-Oxoglutarate. 2,5-Dioxopentanoate + NADP+ + H2O <=> 2-Oxoglutarate + NADPH + H+ (R00264, EC 1.2.1.3). Catalysed by aldehyde dehydrogenase (NAD+): aldh3a1, aldh3a2a, aldh3a2b, aldh16a1, 137034720.
- Phenylpyruvate <=> L-Phenylalanine. L-Phenylalanine + 2-Oxoglutarate <=> Phenylpyruvate + L-Glutamate (R00694, EC 2.6.1.1, 2.6.1.5). Catalysed by tyrosine aminotransferase: tat; aspartate aminotransferase, cytoplasmic: got1, got1l1; aspartate aminotransferase, mitochondrial: got2a, got2b.
- L-Glutamate 5-semialdehyde <=> L-Glutamate. L-Glutamate 5-semialdehyde + NADP+ + H2O <=> L-Glutamate + NADPH + H+ (R13148, EC 1.2.1.88). Catalysed by 1-pyrroline-5-carboxylate dehydrogenase: aldh4a1 (137020946).
- UDP-glucuronate <=> UDP-D-xylose. UDP-glucuronate <=> UDP-D-xylose + CO2 (R01384, EC 4.1.1.35). Catalysed by UDP-glucuronate decarboxylase: uxs1 (137035638).
- N-Acetyl-D-glucosamine <=> N-Acetyl-D-glucosamine 6-phosphate. ATP + N-Acetyl-D-glucosamine <=> ADP + N-Acetyl-D-glucosamine 6-phosphate (R01201, EC 2.7.1.59). Catalysed by N-acetylglucosamine kinase: nagk (137031148).
- L-Ornithine <=> Putrescine. L-Ornithine <=> Putrescine + CO2 (R00670, EC 4.1.1.17). Catalysed by ornithine decarboxylase: odc1 (137006450).
- Lc3Cer <=> Paragloboside. UDP-D-galactose + Lc3Cer <=> UDP + Paragloboside (R05977, EC 2.4.1.275, 2.4.1.-). Catalysed by beta-1,4-galactosyltransferase 1: b4galt1l, b4galt1; beta-1,4-galactosyltransferase 2: b4galt2; beta-1,4-galactosyltransferase 3: b4galt3, si:dkey-199f5.8; beta-1,4-galactosyltransferase 4: b4galt4 (137034665).
- L-Fucose 1-phosphate <=> GDP-L-fucose. GTP + L-Fucose 1-phosphate <=> Diphosphate + GDP-L-fucose (R01951, EC 2.7.7.30). Catalysed by fucose-1-phosphate guanylyltransferase: fpgt (137026961).
- Hexadecanoic acid <=> Palmitoyl-CoA. ATP + Hexadecanoic acid + CoA <=> AMP + Palmitoyl-CoA + Diphosphate (R01280, EC 6.2.1.3). Catalysed by long-chain-fatty-acid---CoA ligase: acsl3b (137002871), acsl3a (137004424), acsl5 (137008253), acsl6 (137012360), acsl4a (137020339), acsl1b (137025230), acsl2 (137026650), acsl1a (137032056), acsl4b (137034491); long-chain-fatty-acid---CoA ligase: acsbg1 (137014621), acsbg2 (137026990), 137034555.
- Ubiquinone + NADH + H+ => Ubiquinol + NAD+. Ubiquinone + NADH + H+ + 4 H+ <=> Ubiquinol + NAD+ + 4 H+ (R11945, EC 7.1.1.2). Catalysed by NADH-ubiquinone oxidoreductase chain 1: ND1 (20160558); NADH-ubiquinone oxidoreductase chain 2: ND2 (20160548); NADH-ubiquinone oxidoreductase chain 3: ND3 (20160552); NADH-ubiquinone oxidoreductase chain 4: ND4 (20160554); NADH-ubiquinone oxidoreductase chain 4L: ND4L (20160553); NADH-ubiquinone oxidoreductase chain 5: ND5 (20160555); NADH-ubiquinone oxidoreductase chain 6: ND6 (20160556); NADH dehydrogenase (ubiquinone) Fe-S protein 1: ndufs1 (137011762); NADH dehydrogenase (ubiquinone) Fe-S protein 2: ndufs2 (137029903); NADH dehydrogenase (ubiquinone) Fe-S protein 3: ndufs3 (137030393); NADH dehydrogenase (ubiquinone) Fe-S protein 7: ndufs7 (137021728); NADH dehydrogenase (ubiquinone) Fe-S protein 8: ndufs8b (137018100), ndufs8a (137032145); NADH dehydrogenase (ubiquinone) flavoprotein 1: ndufv1 (137037507); NADH dehydrogenase (ubiquinone) flavoprotein 2: ndufv2 (137002817).
- Ubiquinone + Succinate <=> Ubiquinol + Fumarate (R13223, EC 1.3.5.1). Catalysed by succinate dehydrogenase (ubiquinone) flavoprotein subunit: sdha; succinate dehydrogenase (ubiquinone) iron-sulfur subunit: 137009066, sdhb.
- D-Ribose 5-phosphate <=> 5-Phospho-alpha-D-ribose 1-diphosphate. ATP + D-Ribose 5-phosphate <=> AMP + 5-Phospho-alpha-D-ribose 1-diphosphate (R01049, EC 2.7.6.1). Catalysed by ribose-phosphate pyrophosphokinase: prps1b (137023952), prps1a (137033931).
- (Glc)3 (GlcNAc)2 (Man)9 (PP-Dol)1 + Protein asparagine <=> Dolichyl diphosphate + (Glc)3 (GlcNAc)2 (Man)9 (Asn)1. Protein asparagine + G00008 <=> Dolichyl diphosphate + G00009 (R05976, EC 2.4.99.18). Catalysed by dolichyl-diphosphooligosaccharide---protein glycosyltransferase subunit 4: ost4 (137024144); dolichyl-diphosphooligosaccharide---protein glycosyltransferase: stt3a (137029520), stt3b (137032784), 137037622, 137037627; dolichyl-diphosphooligosaccharide---protein glycosyltransferase subunit 1 (ribophorin I): rpn1 (137021222); dolichyl-diphosphooligosaccharide---protein glycosyltransferase subunit 2 (ribophorin II): 137021685; dolichyl-diphosphooligosaccharide---protein glycosyltransferase subunit DAD1/OST2: dad1 (137003349), 137009426; dolichyl-diphosphooligosaccharide---protein glycosyltransferase subunit DDOST/WBP1: ddost (137009085).
- ADP + Orthophosphate <=> ATP + H2O. ATP + H2O <=> ADP + Orthophosphate (R00086, EC 3.6.1.15, 3.6.1.5, 3.6.1.-). Catalysed by adenosinetriphosphatase: entpd2b (137012712), entpd2a.1 (137033962), entpd2a.2 (137034495); apyrase: 137005073, entpd1 (137008058), entpd8 (137011263), entpd3 (137024741); nucleoside-triphosphatase: ntpcr (137020309).
- Malonyl-[acyl-carrier protein] + Hexadecanoyl-[acp] <=> 3-Oxostearoyl-[acp]. Hexadecanoyl-[acp] + Malonyl-[acyl-carrier protein] <=> 3-Oxostearoyl-[acp] + Acyl-carrier protein + CO2 (R07762, EC 2.3.1.179, 2.3.1.199). Catalysed by 3-oxoacyl-[acyl-carrier-protein] synthase II: oxsm; elongation of very long chain fatty acids protein 6: elovl6l (137020026), elovl6 (137021436).
- Octanoyl-[acp] <=> Octanoic acid. Octanoyl-[acp] + H2O <=> Acyl-carrier protein + Octanoic acid (R08157, EC 3.1.2.21). Catalysed by medium-chain acyl-[acyl-carrier-protein] hydrolase: olah.
- Decanoyl-[acp] <=> Decanoic acid. Decanoyl-[acp] + H2O <=> Acyl-carrier protein + Decanoic acid (R08158, EC 3.1.2.21). Catalysed by medium-chain acyl-[acyl-carrier-protein] hydrolase: olah.
- Tetradecanoyl-[acp] <=> Tetradecanoic acid. Tetradecanoyl-[acp] + H2O <=> Acyl-carrier protein + Tetradecanoic acid (R08159, EC 3.1.2.14). Catalysed by fatty acid synthase, animal type: fasn.
- Hexadecanoyl-[acp] <=> Hexadecanoic acid. Hexadecanoyl-[acp] + H2O <=> Acyl-carrier protein + Hexadecanoic acid (R01706, EC 2.3.1.85). Catalysed by fatty acid synthase, animal type: fasn.
- Hexadecanoic acid <=> Palmitoyl-CoA. Palmitoyl-CoA + H2O <=> CoA + Hexadecanoic acid (R01274, EC 3.1.2.2, 3.1.2.22). Catalysed by acyl-coenzyme A thioesterase 1/2/4: 137018413; palmitoyl-protein thioesterase: ppt2b (137037105), ppt1 (137037580); acyl-coenzyme A thioesterase 7: acot7 (137027299).
- Palmitoyl-CoA + Retinol <=> CoA + Retinyl palmitate (R02367, EC 2.3.1.76). Catalysed by diacylglycerol O-acyltransferase 1: dgat1b, dgat1a.
- Links Retinyl palmitate and Hexadecanoic acid + Retinol. Retinyl palmitate + H2O <=> Retinol + Hexadecanoic acid (R02368, EC 3.1.1.-). Catalysed by patatin-like phospholipase domain-containing protein 4: pnpla4 (137031885).
- Retinol <=> Retinal. Retinol + NAD+ <=> Retinal + NADH + H+ (R02124, EC 1.1.1.1, 1.1.1.105). Catalysed by S-(hydroxymethyl)glutathione dehydrogenase / alcohol dehydrogenase: adh5l (137014965), zgc:77938 (137015033), adh5 (137017130), adh8b (137020355), 137020356; all-trans-retinol dehydrogenase (NAD+): sdr16c5a (137002887), si:dkey-221h15.4 (137019130), sdr16c5b (137030126); dehydrogenase/reductase SDR family member 7C: dhrs7cb (137008238), dhrs7ca (137017964).
- Retinal <=> beta-Carotene. beta-Carotene + Oxygen <=> 2 Retinal (R00032, EC 1.13.11.63). Catalysed by beta-carotene 15,15'-dioxygenase: bco1l (137030088), bco1 (137030929).
- Retinal <=> Retinoate. Retinal + NAD+ + H2O <=> Retinoate + NADH + H+ (R02123, EC 1.2.1.36). Catalysed by retinal dehydrogenase: aldh1a2 (137029835), aldh1a3 (137030181).
- Retinoate <=> all-trans-4-Hydroxyretinoic acid. Retinoate + [Reduced NADPH---hemoprotein reductase] + Oxygen <=> all-trans-4-Hydroxyretinoic acid + [Oxidized NADPH---hemoprotein reductase] + H2O (R08392, EC 1.14.14.1, 1.14.14.-). Catalysed by cytochrome P450 family 3 subfamily A: 137012543, 137012551, 137017785, 137017787, cyp3a65 (137032020); cytochrome P450 family 26 subfamily A: cyp26a1 (137007651); cytochrome P450 family 26 subfamily B: cyp26b1 (137031023); cytochrome P450 family 26 subfamily C: cyp26c1 (137006593).
- Retinal <=> Retinoate. Retinal + Oxygen + H2O <=> Retinoate + Hydrogen peroxide (R02125, EC 1.2.3.1). Catalysed by aldehyde oxidase: aox6 (137027666), aox5 (137029067).
- Links Retinol and Retinyl ester. Acyl-CoA + Retinol <=> CoA + Retinyl ester (R02366, EC 2.3.1.76). Catalysed by diacylglycerol O-acyltransferase 1: dgat1b, dgat1a.
- Links Retinyl ester and 11-cis-Retinol. Retinyl ester + H2O <=> 11-cis-Retinol + Fatty acid (R08388, EC 3.1.1.64). Catalysed by retinoid isomerohydrolase / lutein isomerase: rpe65a (137003303), 137026297.
- 11-cis-Retinol <=> 11-cis-Retinyl palmitate. Palmitoyl-CoA + 11-cis-Retinol <=> CoA + 11-cis-Retinyl palmitate (R08381, EC 2.3.1.76). Catalysed by diacylglycerol O-acyltransferase 1: dgat1b, dgat1a.
- 11-cis-Retinol <=> 11-cis-Retinyl palmitate. Palmitoylphosphatidylcholine + 11-cis-Retinol <=> 11-cis-Retinyl palmitate + 2-Acyl-sn-glycero-3-phosphocholine (R08389, EC 2.3.1.135). Catalysed by phosphatidylcholine-retinol O-acyltransferase: lrata (137032635), lratb.2 (137032662), si:dkey-30k22.5 (137032840).
- Retinol <=> Retinal. Retinol + NADP+ <=> Retinal + NADPH + H+ (R08379, EC 1.1.1.300, 1.1.1.-). Catalysed by short-chain dehydrogenase/reductase 3: dhrs3a (137009232), dhrs3b (137021052); dehydrogenase/reductase SDR family member 4: dhrs4 (137030260); retinol dehydrogenase 8: zgc:109982 (137010539), rdh8a (137012944), zmp:0000001048 (137012949), rdh8b (137032493), 137032495; retinol dehydrogenase 10: rdh10b (137002944), rdh20 (137011390), rdh10a (137013468), 137021280; retinol dehydrogenase 12: si:dkey-94e7.2 (137003257), rdh12l (137013963), zgc:112332 (137014340), si:dkey-73n8.3 (137014430), rdh12 (137020661), si:ch211-107o10.3 (137029841), crdhl (137032931), crdh (137037304).
- Links Retinol and Retinyl ester. Phosphatidylcholine + Retinol <=> 2-Acyl-sn-glycero-3-phosphocholine + Retinyl ester (R08387, EC 2.3.1.135). Catalysed by phosphatidylcholine-retinol O-acyltransferase: lrata, lratb.2, si:dkey-30k22.5.
- CoA <=> Acyl-carrier protein. CoA + Apo-[acyl-carrier protein] <=> Adenosine 3',5'-bisphosphate + Acyl-carrier protein (R01625, EC 2.7.8.-). Catalysed by 4'-phosphopantetheinyl transferase: aasdhppt (137004750).
- Pantetheine 4'-phosphate <=> Dephospho-CoA. Dephospho-CoA + H2O <=> Pantetheine 4'-phosphate + AMP (R03036, EC 3.6.1.9). Catalysed by ectonucleotide pyrophosphatase/phosphodiesterase family member 1/3: enpp1 (137019297), 137037423.
- Acetyl-CoA <=> Malonyl-CoA. Malonyl-CoA <=> Acetyl-CoA + CO2 (R00233, EC 4.1.1.9). Catalysed by malonyl-CoA decarboxylase: mlycd (137023282).
- Malonyl-CoA <=> Very-long-chain 3-oxoacyl-CoA. Very-long-chain acyl-CoA + Malonyl-CoA <=> Very-long-chain 3-oxoacyl-CoA + CO2 + CoA (R10825, EC 2.3.1.199). Catalysed by elongation of very long chain fatty acids protein 6: elovl6l, elovl6; elongation of very long chain fatty acids protein 2: elovl2 (137013961); elongation of very long chain fatty acids protein 5: elovl5 (137020805); elongation of very long chain fatty acids protein 1: elovl1a (137002733), elovl1b (137021665); elongation of very long chain fatty acids protein 4: elovl8a (137002479), elovl4b (137008710), elovl8b (137026962), elovl4a (137030047); elongation of very long chain fatty acids protein 7: elovl7a (137026299), elovl7b (137029353).
- Acetoacetyl-CoA <=> Acetoacetate. Succinyl-CoA + Acetoacetate <=> Succinate + Acetoacetyl-CoA (R00410, EC 2.8.3.5). Catalysed by 3-oxoacid CoA-transferase: 137013349, oxct1a (137026391).
- Acetoacetyl-CoA <=> Acetoacetate. ATP + Acetoacetate + CoA <=> AMP + Diphosphate + Acetoacetyl-CoA (R01357, EC 6.2.1.16). Catalysed by acetoacetyl-CoA synthetase: aacs (137034638).
- Cholesterol <=> Cholesterol sulfate. Cholesterol + Sulfate <=> Cholesterol sulfate + H2O (R08941, EC 3.1.6.2). Catalysed by steryl-sulfatase: sts (137032673).
- Cholesterol <=> Cholesterol sulfate. Cholesterol + 3'-Phosphoadenylyl sulfate <=> Cholesterol sulfate + Adenosine 3',5'-bisphosphate (R08977, EC 2.8.2.2). Catalysed by alcohol sulfotransferase: 137007909, 137008123, sult2st3 (137028022).
- Cholesterol <=> 7-Dehydrocholesterol. Cholesterol + Oxygen + NADH + H+ <=> 7-Dehydrocholesterol + NAD+ + 2 H2O (R11007, EC 1.14.19.21). Catalysed by cholesterol 7-desaturase: zgc:92275 (137012757).
- Cholesterol <=> 7-Dehydrocholesterol. Cholesterol + Oxygen + NADPH + H+ <=> 7-Dehydrocholesterol + NADP+ + 2 H2O (R11008, EC 1.14.19.21). Catalysed by cholesterol 7-desaturase: zgc:92275.
- 3alpha,7alpha-Dihydroxy-5beta-cholestane <=> 3alpha,7alpha,12alpha-Trihydroxy-5beta-cholestane. 3alpha,7alpha-Dihydroxy-5beta-cholestane + [Reduced NADPH---hemoprotein reductase] + Oxygen <=> 3alpha,7alpha,12alpha-Trihydroxy-5beta-cholestane + [Oxidized NADPH---hemoprotein reductase] + H2O (R07204, EC 1.14.14.139). Catalysed by sterol 12-alpha-hydroxylase: 137002930.
- Episterol <=> 5,7,24(28)-Ergostatrienol. Episterol + 2 Ferrocytochrome b5 + Oxygen + 2 H+ <=> 5,7,24(28)-Ergostatrienol + 2 Ferricytochrome b5 + 2 H2O (R07505). Catalysed by Delta7-sterol 5-desaturase: sc5d.
- 24-Methylenecholesterol <=> 24-epi-Campesterol. 24-Methylenecholesterol + NADPH + H+ <=> 24-epi-Campesterol + NADP+ (R11096, EC 1.3.1.-). Catalysed by Delta24-sterol reductase: dhcr24.
- Carnosine <=> beta-Alanyl-N(pi)-methyl-L-histidine. S-Adenosyl-L-methionine + Carnosine <=> S-Adenosyl-L-homocysteine + beta-Alanyl-N(pi)-methyl-L-histidine (R02144, EC 2.1.1.22). Catalysed by carnosine N-methyltransferase: 137034534.
- beta-Alanine <=> Carnosine. Carnosine + H2O <=> beta-Alanine + L-Histidine (R01166, EC 3.4.13.18). Catalysed by cytosolic nonspecific dipeptidase: cndp2 (137037795).
- 3-Oxopropanoate <=> beta-Alanine. beta-Alanine + 2-Oxoglutarate <=> 3-Oxopropanoate + L-Glutamate (R00908, EC 2.6.1.19). Catalysed by 4-aminobutyrate aminotransferase / (S)-3-amino-2-methylpropionate transaminase: abat.
- Propanoyl-CoA <=> (S)-Methylmalonyl-CoA. (S)-Methylmalonyl-CoA <=> Propanoyl-CoA + CO2 (R00923, EC 4.1.1.-). Catalysed by ethylmalonyl-CoA/methylmalonyl-CoA decarboxylase: echdc1 (137024461).
- Methylmalonate <=> (R)-Methylmalonyl-CoA. Methylmalonate + CoA + ATP <=> (R)-Methylmalonyl-CoA + AMP + Diphosphate (R03383, EC 6.2.1.-). Catalysed by malonyl-CoA/methylmalonyl-CoA synthetase: acsf3 (137030994).
- Propanoyl-CoA <=> 2-Methylacetoacetyl-CoA. Propanoyl-CoA + Acetyl-CoA <=> CoA + 2-Methylacetoacetyl-CoA (R00927, EC 2.3.1.16). Catalysed by acetyl-CoA acyltransferase 2: acaa2; acetyl-CoA acyltransferase: hadhb; acetyl-CoA acyltransferase 1: acaa1.
- Propanoyl-CoA <=> Enzyme N6-(S-propyldihydrolipoyl)lysine. Propanoyl-CoA + Enzyme N6-(dihydrolipoyl)lysine <=> CoA + Enzyme N6-(S-propyldihydrolipoyl)lysine (R10998, EC 2.3.1.168). Catalysed by 2-oxoisovalerate dehydrogenase E2 component (dihydrolipoyl transacylase): 137002756, dbt.
- L-Glutamate <=> L-Glutamine. L-Glutamine + H2O <=> L-Glutamate + Ammonia (R00256, EC 3.5.1.2, 6.3.5.5). Catalysed by glutaminase: glsl (137015544), gls2a (137027005), glsa (137027663), gls2b (137027871), glsb (137036355); carbamoyl-phosphate synthase / aspartate carbamoyltransferase / dihydroorotase: cad.
- 2-Oxoglutaramate <=> 2-Oxoglutarate. 2-Oxoglutaramate + H2O <=> 2-Oxoglutarate + Ammonia (R00269, EC 3.5.1.3). Catalysed by omega-amidase: nit2 (137011416).
- L-Glutamate <=> (S)-1-Pyrroline-5-carboxylate. (S)-1-Pyrroline-5-carboxylate + NAD+ + 2 H2O <=> L-Glutamate + NADH + H+ (R00707, EC 1.2.1.88). Catalysed by 1-pyrroline-5-carboxylate dehydrogenase: aldh4a1.
- 2-Oxoglutarate <=> L-Glutamate. L-Glutamate + NAD+ + H2O <=> 2-Oxoglutarate + Ammonia + NADH + H+ (R00243, EC 1.4.1.3). Catalysed by glutamate dehydrogenase (NAD(P)+): glud1b, glud1a.
- Glycine + 2-Oxoglutarate <=> Glyoxylate + L-Glutamate. Glycine + H2O + Oxygen <=> Glyoxylate + Ammonia + Hydrogen peroxide (R00366, EC 1.4.3.3). Catalysed by D-amino-acid oxidase: 137016991, 137034016, 137034017, dao.3 (137034324).
- Glyoxylate <=> Glycolate. Glycolate + NADP+ <=> Glyoxylate + NADPH + H+ (R00465, EC 1.1.1.79). Catalysed by glyoxylate/hydroxypyruvate reductase: grhpra, grhprb.
- Glyoxylate <=> (4R)-4-Hydroxy-2-oxoglutarate. (4R)-4-Hydroxy-2-oxoglutarate <=> Pyruvate + Glyoxylate (R00471, EC 4.1.3.16). Catalysed by 4-hydroxy-2-oxoglutarate aldolase: hoga1 (137028996).
- (4R)-4-Hydroxy-2-oxoglutarate <=> L-erythro-4-Hydroxyglutamate. L-erythro-4-Hydroxyglutamate + 2-Oxoglutarate <=> (4R)-4-Hydroxy-2-oxoglutarate + L-Glutamate (R05052, EC 2.6.1.1). Catalysed by aspartate aminotransferase, cytoplasmic: got1, got1l1; aspartate aminotransferase, mitochondrial: got2a, got2b.
- L-erythro-4-Hydroxyglutamate <=> L-1-Pyrroline-3-hydroxy-5-carboxylate. L-1-Pyrroline-3-hydroxy-5-carboxylate + NAD+ + 2 H2O <=> L-erythro-4-Hydroxyglutamate + NADH + H+ (R04444, EC 1.2.1.88). Catalysed by 1-pyrroline-5-carboxylate dehydrogenase: aldh4a1.
- L-erythro-4-Hydroxyglutamate <=> L-1-Pyrroline-3-hydroxy-5-carboxylate. L-1-Pyrroline-3-hydroxy-5-carboxylate + NADP+ + 2 H2O <=> L-erythro-4-Hydroxyglutamate + NADPH + H+ (R04445, EC 1.2.1.88). Catalysed by 1-pyrroline-5-carboxylate dehydrogenase: aldh4a1.
- L-erythro-4-Hydroxyglutamate <=> L-4-Hydroxyglutamate semialdehyde. L-erythro-4-Hydroxyglutamate + NADH + H+ <=> L-4-Hydroxyglutamate semialdehyde + NAD+ + H2O (R05051, EC 1.2.1.88). Catalysed by 1-pyrroline-5-carboxylate dehydrogenase: aldh4a1.
- L-Serine + Glyoxylate <=> Glycine + Hydroxypyruvate. L-Serine + Pyruvate <=> Hydroxypyruvate + L-Alanine (R00585, EC 2.6.1.51). Catalysed by alanine-glyoxylate transaminase / serine-glyoxylate transaminase / serine-pyruvate transaminase: agxtb, agxta.
- Pyridoxine <=> Pyridoxine phosphate. ATP + Pyridoxine <=> ADP + Pyridoxine phosphate (R01909, EC 2.7.1.35). Catalysed by pyridoxine kinase: pdxkb (137032076), pdxka (137035800).
- Pyridoxine <=> Pyridoxine phosphate. Pyridoxine + Orthophosphate <=> Pyridoxine phosphate + H2O (R01911, EC 3.1.3.74). Catalysed by pyridoxal phosphatase: pdxp (137029375); pyridoxal phosphate phosphatase PHOSPHO2: phospho2 (137011122).
- Hydroxypyruvate <=> 2-Hydroxy-3-oxopropanoate (R01394, EC 5.3.1.22). Catalysed by hydroxypyruvate isomerase: hyi (137011526).
- Glycine <=> L-2-Amino-3-oxobutanoic acid. Acetyl-CoA + Glycine <=> CoA + L-2-Amino-3-oxobutanoic acid (R00371, EC 2.3.1.29). Catalysed by glycine C-acetyltransferase: gcat (137010137).
- Glycine <=> L-Threonine. L-Threonine <=> Glycine + Acetaldehyde (R00751, EC 4.1.2.48). Catalysed by threonine aldolase: tha1 (137008031).
- L-Threonine <=> L-2-Amino-3-oxobutanoic acid. L-Threonine + NAD+ <=> L-2-Amino-3-oxobutanoic acid + NADH + H+ (R01465, EC 1.1.1.103). Catalysed by threonine 3-dehydrogenase: tdh2 (137007142), 137007154, tdh (137019420).
- L-Aspartate <=> N-Acetyl-L-aspartate. Acetyl-CoA + L-Aspartate <=> CoA + N-Acetyl-L-aspartate (R00487, EC 2.3.1.17). Catalysed by aspartate N-acetyltransferase: aspnat (137030967).
- L-Aspartate <=> N-Acetyl-L-aspartate. N-Acetyl-L-aspartate + H2O <=> Acetate + L-Aspartate (R00488, EC 3.5.1.15). Catalysed by aspartoacylase: aspa (137033917).
- D-Aspartate <=> Oxaloacetate. D-Aspartate + H2O + Oxygen <=> Oxaloacetate + Ammonia + Hydrogen peroxide (R00359, EC 1.4.3.1). Catalysed by D-aspartate oxidase: ddo (137006692).
- Acetate <=> Acetyl-CoA. Acetyl-CoA + H2O <=> CoA + Acetate (R00227, EC 3.1.2.1). Catalysed by acetyl-CoA hydrolase: 137028574.
- Acetate <=> Acetyl adenylate. ATP + Acetate <=> Diphosphate + Acetyl adenylate (R00316, EC 6.2.1.1). Catalysed by acetyl-CoA synthetase: acss2l, acss1, acss2.
- Acetyl adenylate <=> Acetyl-CoA. Acetyl adenylate + CoA <=> AMP + Acetyl-CoA (R00236, EC 6.2.1.1). Catalysed by acetyl-CoA synthetase: acss2l, acss1, acss2.
- Acetaldehyde <=> Acetate. Acetaldehyde + NAD+ + H2O <=> Acetate + NADH + H+ (R00710, EC 1.2.1.3). Catalysed by aldehyde dehydrogenase (NAD+): aldh3a1, aldh3a2a, aldh3a2b, aldh16a1, 137034720; aldehyde dehydrogenase family 9 member A1: aldh9a1b, aldh9a1a.1; aldehyde dehydrogenase family 7 member A1: aldh7a1.
- Acetaldehyde <=> Acetate. Acetaldehyde + NADP+ + H2O <=> Acetate + NADPH + H+ (R00711, EC 1.2.1.5). Catalysed by aldehyde dehydrogenase (NAD(P)+): aldh3b1, aldh3b4.
- Pyruvate <=> (R)-Lactate. (R)-Lactate + 2 Ferricytochrome c <=> Pyruvate + 2 Ferrocytochrome c + 2 H+ (R00197, EC 1.1.2.4). Catalysed by D-lactate dehydrogenase (cytochrome): ldhd (137015221).
- Acetyl phosphate <=> Acetate. Acetyl phosphate + H2O <=> Acetate + Orthophosphate (R00317, EC 3.6.1.7). Catalysed by acylphosphatase: acyp1 (137006465), acyp2 (137020924).
- Pyruvate <=> Acetyl-CoA. Pyruvate + CoA + NAD+ <=> Acetyl-CoA + CO2 + NADH + H+ (R00209, EC 1.2.1.104). Catalysed by pyruvate dehydrogenase E1 component subunit alpha: pdha1b (137014098), pdha1a (137034795); pyruvate dehydrogenase E1 component subunit beta: pdhb (137029243); dihydrolipoyl dehydrogenase: dldh; pyruvate dehydrogenase E2 component (dihydrolipoyllysine-residue acetyltransferase): dlat (137012159).
- Pyruvate <=> (S)-Lactate. (S)-Lactate + NAD+ <=> Pyruvate + NADH + H+ (R00703, EC 1.1.1.27). Catalysed by L-lactate dehydrogenase: ldhbb (137014722), ldha (137015482), ldhba (137024425).
- Pyruvate <=> L-Cysteine. L-Cysteine + H2O <=> Hydrogen sulfide + Pyruvate + Ammonia (R00782, EC 4.4.1.1, 4.4.1.13). Catalysed by kynurenine---oxoglutarate transaminase / cysteine-S-conjugate beta-lyase / glutamine---phenylpyruvate transaminase: 137010687, kyat1; cystathionine gamma-lyase: 137011289.
- L-Cystine <=> Thiocysteine. L-Cystine + H2O <=> Pyruvate + Ammonia + Thiocysteine (R02408, EC 4.4.1.1, 4.4.1.13). Catalysed by kynurenine---oxoglutarate transaminase / cysteine-S-conjugate beta-lyase / glutamine---phenylpyruvate transaminase: 137010687, kyat1; cystathionine gamma-lyase: 137011289.
- L-Cysteate <=> 3-Sulfopyruvate. L-Cysteate + 2-Oxoglutarate <=> 3-Sulfopyruvate + L-Glutamate (R02433, EC 2.6.1.1). Catalysed by aspartate aminotransferase, cytoplasmic: got1, got1l1; aspartate aminotransferase, mitochondrial: got2a, got2b.
- Pyruvate <=> Mercaptopyruvate. Mercaptopyruvate + Thioredoxin <=> Hydrogen sulfide + Pyruvate + Thioredoxin disulfide (R03105, EC 2.8.1.2). Catalysed by thiosulfate/3-mercaptopyruvate sulfurtransferase: mpst (137017367).
- Mercaptopyruvate <=> L-Cysteine. L-Cysteine + 2-Oxoglutarate <=> Mercaptopyruvate + L-Glutamate (R00895, EC 2.6.1.3). Catalysed by cysteine transaminase: cisd1 (137020263), zgc:110843 (137023518).
- 3-Sulfinylpyruvate <=> 3-Sulfino-L-alanine. 3-Sulfino-L-alanine + 2-Oxoglutarate <=> 3-Sulfinylpyruvate + L-Glutamate (R02619, EC 2.6.1.1). Catalysed by aspartate aminotransferase, cytoplasmic: got1, got1l1; aspartate aminotransferase, mitochondrial: got2a, got2b.
- 3-Sulfino-L-alanine <=> L-Cysteine. L-Cysteine + Oxygen <=> 3-Sulfino-L-alanine (R00893, EC 1.13.11.20). Catalysed by cysteine dioxygenase: cdo1 (137026770).
- L-Cysteine + [Enzyme]-cysteine <=> [Enzyme]-S-sulfanylcysteine. [Enzyme]-cysteine + L-Cysteine <=> [Enzyme]-S-sulfanylcysteine + L-Alanine (R07460, EC 2.8.1.7). Catalysed by cysteine desulfurase: nfs1 (137021088).
- 3-Sulfino-L-alanine <=> Hypotaurine. 3-Sulfino-L-alanine <=> Hypotaurine + CO2 (R02466, EC 4.1.1.15). Catalysed by glutamate decarboxylase: gad3, gad1b, gad2, gad1a.
- Taurine <=> L-Cysteate. L-Cysteate <=> Taurine + CO2 (R01682, EC 4.1.1.15). Catalysed by glutamate decarboxylase: gad3, gad1b, gad2, gad1a.
- Mercaptopyruvate <=> L-Cysteine. L-Cysteine + 2-Oxoglutarate <=> Mercaptopyruvate + Glutamate (R00896, EC 2.6.1.1). Catalysed by aspartate aminotransferase, cytoplasmic: got1, got1l1; aspartate aminotransferase, mitochondrial: got2a, got2b.
- Phosphoenolpyruvate <=> Pyruvate. Nucleoside triphosphate + Pyruvate <=> NDP + Phosphoenolpyruvate (R02320, EC 2.7.1.40). Catalysed by pyruvate kinase: pklr, pkmb, pkma.
- Oxaloacetate <=> L-Aspartate. L-Aspartate + H2O + Oxygen <=> Oxaloacetate + Ammonia + Hydrogen peroxide (R00357, EC 1.4.3.2). Catalysed by L-amino-acid oxidase: il4i1.
- 2-Oxoglutarate <=> Succinyl-CoA. 2-Oxoglutarate + CoA + NAD+ <=> Succinyl-CoA + CO2 + NADH + H+ (R08549, EC 1.2.1.105). Catalysed by 2-oxoglutarate dehydrogenase E1 component: ogdhl, ogdha, ogdhb; dihydrolipoyl dehydrogenase: dldh; 2-oxoglutarate dehydrogenase E2 component (dihydrolipoamide succinyltransferase): dlst.
- D-Glutamate <=> D-Glutamine. D-Glutamine + H2O <=> D-Glutamate + Ammonia (R01579, EC 3.5.1.2). Catalysed by glutaminase: glsl, gls2a, glsa, gls2b, glsb.
- D-Glutamate <=> 5-Oxo-D-proline. D-Glutamate <=> 5-Oxo-D-proline + H2O (R01583, EC 4.2.1.48). Catalysed by D-glutamate cyclase: dglucy (137006344).
- trans,trans-Farnesyl diphosphate <=> Squalene. 2 trans,trans-Farnesyl diphosphate + NADPH + H+ <=> Squalene + 2 Diphosphate + NADP+ (R06223, EC 2.5.1.21). Catalysed by farnesyl-diphosphate farnesyltransferase: fdft1.
- Lanosterol <=> 4,4-Dimethyl-5alpha-cholesta-8,14,24-trien-3beta-ol. Lanosterol + 6 Reduced ferredoxin + 6 H+ + 3 Oxygen <=> 4,4-Dimethyl-5alpha-cholesta-8,14,24-trien-3beta-ol + Formate + 6 Oxidized ferredoxin + 4 H2O (R12323, EC 1.14.15.36). Catalysed by sterol 14alpha-demethylase: cyp51a1.
- Zymosterol <=> 5alpha-Cholesta-7,24-dien-3beta-ol (R04804, EC 5.3.3.5). Catalysed by cholestenol Delta-isomerase: ebp.
- Desmosterol <=> Cholesterol. Cholesterol + NADP+ <=> Desmosterol + H+ + NADPH (R01457, EC 1.3.1.72). Catalysed by Delta24-sterol reductase: dhcr24.
- 7-Dehydrodesmosterol <=> 7-Dehydrocholesterol. 7-Dehydrodesmosterol + NADPH + H+ <=> 7-Dehydrocholesterol + NADP+ (R07507, EC 1.3.1.72). Catalysed by Delta24-sterol reductase: dhcr24.
- Lathosterol <=> 5alpha-Cholesta-7,24-dien-3beta-ol. Lathosterol + NADP+ <=> 5alpha-Cholesta-7,24-dien-3beta-ol + NADPH + H+ (R05703, EC 1.3.1.72). Catalysed by Delta24-sterol reductase: dhcr24.
- 2-Methylpropanoyl-CoA <=> 2-Methylprop-2-enoyl-CoA. 2-Methylpropanoyl-CoA + Acceptor <=> 2-Methylprop-2-enoyl-CoA + Reduced acceptor (R02661, EC 1.3.8.1, 1.3.8.5, 1.3.8.7, 1.3.99.-). Catalysed by butyryl-CoA dehydrogenase: acads; acyl-CoA dehydrogenase: acadm; short-chain 2-methylacyl-CoA dehydrogenase: acadsb; isobutyryl-CoA dehydrogenase: acad8 (137004508).
- 2-Methylprop-2-enoyl-CoA <=> (S)-3-Hydroxyisobutyryl-CoA. 2-Methylprop-2-enoyl-CoA + H2O <=> (S)-3-Hydroxyisobutyryl-CoA (R04224, EC 4.2.1.17). Catalysed by enoyl-CoA hydratase: echs1; enoyl-CoA hydratase / 3-hydroxyacyl-CoA dehydrogenase / 3,2-trans-enoyl-CoA isomerase: ehhadh; enoyl-CoA hydratase / long-chain 3-hydroxyacyl-CoA dehydrogenase: hadhab, hadhaa.
- (S)-3-Hydroxyisobutyryl-CoA <=> (S)-3-Hydroxyisobutyrate. (S)-3-Hydroxyisobutyryl-CoA + H2O <=> CoA + (S)-3-Hydroxyisobutyrate (R05064, EC 3.1.2.4). Catalysed by 3-hydroxyisobutyryl-CoA hydrolase: hibch.
- (S)-3-Hydroxyisobutyrate <=> (S)-Methylmalonate semialdehyde. (S)-3-Hydroxyisobutyrate + NAD+ <=> (S)-Methylmalonate semialdehyde + NADH + H+ (R05066, EC 1.1.1.31). Catalysed by 3-hydroxyisobutyrate dehydrogenase: hibadhb (137025089), hibadha (137037479).
- (S)-Methylmalonate semialdehyde <=> Propanoyl-CoA. (S)-Methylmalonate semialdehyde + CoA + NAD+ <=> Propanoyl-CoA + CO2 + NADH + H+ (R00935, EC 1.2.1.27). Catalysed by malonate-semialdehyde dehydrogenase (acetylating) / methylmalonate-semialdehyde dehydrogenase: aldh6a1.
- (S)-Methylmalonate semialdehyde <=> Methylmalonate. (S)-Methylmalonate semialdehyde + NAD+ + H2O <=> Methylmalonate + NADH + H+ (R03869, EC 1.2.1.3). Catalysed by aldehyde dehydrogenase (NAD+): aldh3a1, aldh3a2a, aldh3a2b, aldh16a1, 137034720; aldehyde dehydrogenase family 9 member A1: aldh9a1b, aldh9a1a.1; aldehyde dehydrogenase family 7 member A1: aldh7a1.
- (S)-Methylmalonate semialdehyde <=> Methylmalonate. Methylmalonate + Hydrogen peroxide <=> (S)-Methylmalonate semialdehyde + Oxygen + H2O (R03871, EC 1.2.3.1). Catalysed by aldehyde oxidase: aox6, aox5.
- (S)-Methylmalonate semialdehyde <=> L-3-Aminoisobutanoate. L-3-Aminoisobutanoate + 2-Oxoglutarate <=> (S)-Methylmalonate semialdehyde + L-Glutamate (R04188, EC 2.6.1.22). Catalysed by 4-aminobutyrate aminotransferase / (S)-3-amino-2-methylpropionate transaminase: abat.
